One subsystem of iANEO_SB607 (Midnighter/FROG), a genome-scale metabolic model of an organism or community that the file does not name: 48 reactions and 35 genes.
The model file names no subsystems; reactions are grouped by the subsystem or pathway that their identifiers have in BiGG, VMH, KEGG or MetaCyc, so a group may be only a fragment of its pathway.

1. 2'-Deoxyguanosine 5'-monophosphate phosphohydrolase, EC 3.1.3.5
   H2O + dGMP -> Phosphate + Deoxyguanosine  (cytosol)
   Genes: CLNEO_05400

2. Deoxyguanosine:orthophosphate ribosyltransferase, EC 2.4.2.1, 2.4.2.4
   Phosphate + Deoxyguanosine <-> Guanine + deoxyribose-1-phosphate  (cytosol)
   Genes: CLNEO_00940 or CLNEO_16860

3. guanosine:phosphate alpha-D-ribosyltransferase, EC 2.4.2.15, 2.4.2.1
   Phosphate + Guanosine <-> Guanine + Ribose 1-phosphate  (cytosol)
   Genes: CLNEO_00940

4. Adenosine:phosphate alpha-D-ribosyltransferase, EC 2.4.2.1
   Phosphate + Adenosine <-> Adenine + Ribose 1-phosphate  (cytosol)
   Genes: CLNEO_00940 or CLNEO_16860

5. Deoxyadenosine:orthophosphate ribosyltransferase, EC 2.4.2.1
   Phosphate + Deoxyadenosine <-> Adenine + deoxyribose-1-phosphate  (cytosol)
   Genes: CLNEO_00940 or CLNEO_16860

6. AMP:diphosphate phospho-D-ribosyltransferase, EC 2.4.2.8, 2.4.2.7
   PRPP + Adenine -> PPi + AMP  (cytosol)
   Genes: CLNEO_20540

7. Deoxyinosine:orthophosphate ribosyltransferase, EC 2.4.2.1, 2.4.2.4
   Phosphate + Deoxyinosine <-> HYXN + deoxyribose-1-phosphate  (cytosol)
   Genes: CLNEO_00940 or CLNEO_16860

8. IMP:diphosphate phospho-D-ribosyltransferase, EC 2.4.2.8
   PRPP + HYXN -> PPi + IMP  (cytosol)
   Genes: CLNEO_25610

9. IMP 1,2-hydrolase (decyclizing), EC 2.1.2.3, 3.5.4.10
   H2O + IMP <-> FAICAR  (cytosol)
   Genes: CLNEO_22870 and CLNEO_22890

10. 10-Formyltetrahydrofolate:5'-phosphoribosyl-5-amino-4-imidazolecarboxamide formyltransferase, EC 2.1.2.3
   10-Formyltetrahydrofolate + AICAR <-> Tetrahydrofolate + FAICAR  (cytosol)
   Genes: CLNEO_22860

11. IMP:L-aspartate ligase (GDP-forming), EC 6.3.4.4
   GTP + L-Aspartate + IMP -> Phosphate + GDP + 2 H+ + Adenylosuccinate  (cytosol)
   Genes: CLNEO_15770

12. N6-(1,2-dicarboxyethyl)AMP AMP-lyase (fumarate-forming), EC 4.3.2.2
   Adenylosuccinate <-> AMP + Fumarate  (cytosol)
   Genes: CLNEO_22880

13. 1-(5'-Phosphoribosyl)-5-amino-4-(N-succinocarboxamide)-imidazole AMP-lyase, EC 4.3.2.2
   SAICAR <-> H+ + Fumarate + AICAR  (cytosol)
   Genes: CLNEO_22880

14. IMP:NAD+ oxidoreductase, EC 1.1.1.205
   H2O + NAD + IMP <-> NADH + H+ + XMP  (cytosol)
   Genes: CLNEO_02020

15. Xanthosine-5'-phosphate:L-glutamine amido-ligase (AMP-forming), EC 6.3.5.2
   H2O + ATP + L-Glutamine + XMP -> PPi + AMP + L-Glutamate + 2 H+ + GMP  (cytosol)
   Genes: CLNEO_22060

16. GMP:diphosphate 5-phospho-alpha-D-ribosyltransferase, EC 2.4.2.8, 2.4.2.22, 2.4.2.7
   PPi + GMP -> PRPP + Guanine  (cytosol)
   Genes: CLNEO_20540 or CLNEO_25610 or CLNEO_05710

17. XMP:pyrophosphate phosphoribosyltransferase, EC 2.4.2.8, 2.4.2.22
   PRPP + XAN -> PPi + XMP  (cytosol)
   Genes: CLNEO_25610 or CLNEO_05710

18. Xanthosine 5'-phosphate phosphohydrolase, EC 3.1.3.5
   H2O + XMP -> Phosphate + Xanthosine  (cytosol)
   Genes: CLNEO_03700 or CLNEO_04990

19. Xanthosine:orthophosphate ribosyltransferase, EC 2.4.2.-, 2.4.2.1
   Phosphate + Xanthosine <-> XAN + Ribose 1-phosphate  (cytosol)
   Genes: CLNEO_00940 or CLNEO_16860

20. inosine:phosphate alpha-D-ribosyltransferase, EC 2.4.2.15, 2.4.2.1
   Phosphate + Inosine <-> HYXN + Ribose 1-phosphate  (cytosol)
   Genes: CLNEO_00940

21. Xanthosine ribohydrolase, EC 3.2.2.8, 3.2.2.1
   H2O + Xanthosine -> D-Ribose + XAN  (cytosol)
   Genes: CLNEO_12560 and CLNEO_12570

22. 5-phosphoribosylamine:diphosphate phospho-alpha-D-ribosyltransferase (glutamate-amidating), EC 2.4.2.14
   H2O + L-Glutamine + PRPP -> PPi + L-Glutamate + 5-Phosphoribosylamine  (cytosol)
   Genes: CLNEO_22840

23. 5-Phospho-D-ribosylamine:glycine ligase (ADP-forming), EC 6.3.4.13
   ATP + Glycine + 5-Phosphoribosylamine -> ADP + Phosphate + H+ + GAR  (cytosol)
   Genes: CLNEO_22830 or CLNEO_22900

24. 10-Formyltetrahydrofolate:5'-phosphoribosylglycinamide formyltransferase, EC 2.1.2.2
   10-Formyltetrahydrofolate + GAR -> H+ + Tetrahydrofolate + N-Formyl-GAR  (cytosol)
   Genes: CLNEO_22860 or CLNEO_22830 or CLNEO_22900

25. 5'-Phosphoribosylformylglycinamide:L-glutamine amido-ligase (ADP-forming), EC 6.3.5.3
   H2O + ATP + L-Glutamine + N-Formyl-GAR -> ADP + Phosphate + L-Glutamate + H+ + 5'-Phosphoribosylformylglycinamidine  (cytosol)
   Genes: CLNEO_22910

26. 2-(Formamido)-N1-(5-phosphoribosyl)acetamidine cyclo-ligase (ADP-forming), EC 6.3.3.1
   ATP + 5'-Phosphoribosylformylglycinamidine <-> ADP + Phosphate + H+ + AIR  (cytosol)
   Genes: CLNEO_22850 or CLNEO_22900

27. ATP:GMP phosphotransferase, EC 2.7.4.8
   ATP + GMP <-> ADP + GDP  (cytosol)
   Genes: CLNEO_28720

28. Guanosine 5'-monophosphate phosphohydrolase, EC 3.1.3.5
   H2O + GMP -> Phosphate + Guanosine  (cytosol)
   Genes: CLNEO_03700 or CLNEO_04990

29. Guanosine ribohydrolase, EC 3.2.2.8, 3.2.2.1
   H2O + Guanosine -> D-Ribose + Guanine  (cytosol)
   Genes: CLNEO_12560 and CLNEO_12570

30. Inosine 5'-monophosphate phosphohydrolase, EC 3.1.3.99, 3.1.3.5
   H2O + IMP -> Phosphate + Inosine  (cytosol)
   Genes: CLNEO_03700 or CLNEO_04990

31. Inosine ribohydrolase, EC 3.2.2.8, 3.2.2.2, 3.2.2.1
   H2O + Inosine -> D-Ribose + HYXN  (cytosol)
   Genes: CLNEO_12560 and CLNEO_12570

32. dGTP triphosphohydrolase, EC 3.1.5.1
   H2O + dGTP <-> Deoxyguanosine + Triphosphate  (cytosol)
   Genes: CLNEO_01140 or CLNEO_11120

33. 2'-Deoxyguanosine 5'-triphosphate:oxydized-thioredoxin 2'-oxidoreductase, EC 1.17.4.2
   GTP + trdrd -> H2O + dGTP + trdox  (cytosol)
   Genes: CLNEO_00310 or CLNEO_14240

34. 1-(5-Phosphoribosyl)-5-amino-4-carboxyimidazole:L-aspartate ligase (ADP-forming), EC 6.3.2.6
   ATP + L-Aspartate + 5'-Phosphoribosyl-4-carboxy-5-aminoimidazole -> ADP + Phosphate + H+ + SAICAR  (cytosol)
   Genes: CLNEO_22830 or CLNEO_22880

35. Adenosine 5'-monophosphate phosphohydrolase, EC 3.1.3.5
   H2O + AMP -> Phosphate + Adenosine  (cytosol)
   Genes: CLNEO_03700 or CLNEO_04990

36. Adenosine ribohydrolase, EC 3.2.2.7, 3.2.2.8, 3.2.2.1
   H2O + Adenosine -> D-Ribose + Adenine  (cytosol)
   Genes: CLNEO_12560 and CLNEO_12570

37. Adenosine aminohydrolase, EC 3.5.4.4
   H2O + H+ + Adenosine -> NH3 + Inosine  (cytosol)
   Genes: CLNEO_25390

38. 2'-Deoxyadenosine 5'-triphosphate:oxydized-thioredoxin 2'-oxidoreductase, EC 1.17.4.2
   ATP + trdrd -> H2O + dATP + trdox  (cytosol)
   Genes: CLNEO_00310 or CLNEO_14240

39. guanosine-3',5'-bis(diphosphate) 3'-diphosphohydrolase, EC 3.1.7.2
   H2O + Guanosine 3',5'-bis(diphosphate) -> PPi + GDP + H+  (cytosol)
   Genes: CLNEO_20420 or CLNEO_25490

40. 2'-Deoxyadenosine 5'-monophosphate phosphohydrolase, EC 3.1.3.5
   H2O + dAMP -> Phosphate + Deoxyadenosine  (cytosol)
   Genes: CLNEO_05400

41. Deoxyadenosine aminohydrolase, EC 3.5.4.4
   H2O + Deoxyadenosine + H+ -> NH3 + Deoxyinosine  (cytosol)
   Genes: CLNEO_25390

42. ATP:AMP phosphotransferase, EC 2.7.4.3
   ATP + AMP -> 2 ADP  (cytosol)
   Genes: CLNEO_22570

43. ATP:sulfate adenylyltransferase, EC 2.7.4.4
   ATP + Sulfate + H+ <-> PPi + APS  (cytosol)
   Genes: CLNEO_20230

44. ATP:adenylylsulfate 3'-phosphotransferase, EC 2.7.1.25
   ATP + APS -> H+ + 3-phosphoadenylylsulfate + ADP  (cytosol)

45. ADPribose ribophosphohydrolase, EC 3.6.1.13, 3.6.1.21, 3.6.1.-, 3.6.1.53
   H2O + ADPribose -> AMP + 2 H+ + ribose-5-phosphate  (cytosol)
   Genes: CLNEO_19260

46. ATP:dAMP phosphotransferase, EC 2.7.4.11, 2.7.4.3
   ATP + dAMP <-> ADP + dADP  (cytosol)
   Genes: CLNEO_22570

47. ATP:GTP 3'-diphosphotransferase, EC 2.7.6.5
   ATP + GTP <-> AMP + H+ + Guanosine 5'-triphosphate,3'-diphosphate  (cytosol)
   Genes: CLNEO_20420 or CLNEO_29830 or CLNEO_22240

48. ATP phosphohydrolase (protein-secreting), EC 3.6.3.42, 3.6.3.29, 3.6.1.15, 3.6.3.30, 3.6.1.3, 3.6.4.12, 3.6.3.50, 3.6.3.8, 3.6.3.38, 3.6.4.10, 3.6.4.5, 3.6.4.4, 3.6.3.11, 3.6.4.7, 3.6.3.9, 3.6.3.49, 3.6.3.7, 3.6.3.5, 3.6.3.2, 3.6.3.34, 3.6.3.32, 3.6.3.46, 3.6.3.37, 3.6.3.47, 3.6.3.24, 3.6.3.51, 3.6.4.8, 3.6.3.15, 3.6.3.39, 3.6.3.3, 3.6.4.3, 3.6.3.44, 3.6.3.27, 3.6.3.55, 3.6.3.35, 3.6.4.13, 3.6.3.16, 3.6.4.2, 3.6.3.33, 3.6.3.25, 3.6.3.17, 3.6.3.28, 3.6.3.21, 3.6.3.53, 3.6.3.4, 3.6.3.19, 3.6.3.48, 3.6.3.18, 3.6.3.20, 3.6.3.31, 3.6.3.1, 3.6.3.26, 3.6.3.14, 3.6.3.12, 3.6.3.36, 3.6.3.52, 3.6.4.9, 3.6.3.10, 3.6.1.5, 3.6.3.41, 3.6.1.8, 3.6.3.43, 3.6.3.6, 3.6.3.23, 3.6.3.54, 3.6.4.11, 3.6.4.1, 3.6.3.22, 3.6.4.6, 3.6.3.40
   H2O + ATP -> ADP + Phosphate + H+  (cytosol)

Subsystem: Purine metabolism